One subsystem of AGORA2 Streptococcus agalactiae BSU450, a genome-scale metabolic model of Streptococcus agalactiae BSU450, version 2.01: 5 reactions and 6 genes.

1. L-Glutamate 5-Semialdehyde Dehydratase (Spontaneous)
   L-Glutamate 5-semialdehyde → 1-Pyrroline-5-carboxylate + Water + proton  (cytosol)
   Rhea 28237; KEGG R03314; MetaNetX MNXR99897

2. Glycine Amidinotransferase, Cytosolic, EC 2.1.4.1
   L-arginine + Glycine ⇌ guanidinoacetic acid + Ornithine  (cytosol)
   Genes: SAG0094_RS115840 or fsa or SAG0094_RS116355 or SAG0094_RS117410
   MetaNetX MNXR100312

3. ornithine carbamoyltransferase, EC 2.1.3.3
   Carbamoyl phosphate + Ornithine ⇌ L-citrulline + proton + hydrogenphosphate  (cytosol)
   Genes: 1154825.3.1585_21.peg or 1154825.3.264_21.peg
   MetaNetX MNXR51003

4. Ornithine Decarboxylase, EC 4.1.1.17
   proton + Ornithine → Carbon dioxide + Putrescine  (cytosol)
   Rhea 22967; KEGG R00670; MetaNetX MNXR102209

5. Spermidine Synthase, EC 2.5.1.16
   S-Adenosylmethioninamine + Putrescine → 5-Methylthioadenosine + proton + Spermidine  (cytosol)
   KEGG R01920; MetaNetX MNXR95860

Subsystem: Urea cycle